2024225.0 (lanl/friendlyNets): Cysteine and methionine metabolism
Organism: Prevotella sp. P5-108
15 reactions and 10 genes.
The model file names no subsystems; reactions are grouped by the subsystem or pathway that their identifiers have in BiGG, VMH, KEGG or MetaCyc, so a group may be only a fragment of its pathway.

reaction | equation | compartment | EC | gene rule | PMID
rxn00423_c0: acetyl-CoA:L-serine O-acetyltransferase | Acetyl-CoA + L-Serine => CoA + O-Acetyl-L-serine | cytosol | 2.3.1.30 | WP_094388068.1 | -
rxn00649_c0: O3-acetyl-L-serine:hydrogen-sulfide 2-amino-2-carboxyethyltransferase | H2S + O-Acetyl-L-serine => Acetate + L-Cysteine | cytosol | 2.5.1.47, 2.5.1.65 | WP_094467015.1 | -
rxn00647_c0: L-Cysteine:2-oxoglutarate aminotransferase | 2-Oxoglutarate + L-Cysteine <=> Mercaptopyruvate + L-Glutamate | cytosol | 2.6.1.1, 2.6.1.3 | WP_022311044.1 or WP_094384728.1 | -
rxn15395_c0: O-Succinyl-L-homoserine succinate-lyase (adding cysteine) | L-Cysteine + O-Succinyl-L-homoserine <=> (2R)-2-azaniumyl-4-{[(2R)-2-azaniumyl-2-carboxylatoethyl]sulfanyl}butanoate + Succinate + H+ | cytosol | 2.5.1.48, 4.2.99.9 | WP_022311697.1 | -
rxn28338_c0: RXN-721 | L-Cysteine + O-Acetyl-L-homoserine => Acetate + H+ + (2R)-2-azaniumyl-4-{[(2R)-2-azaniumyl-2-carboxylatoethyl]sulfanyl}butanoate | cytosol | - | - | -
rxn01021_c0: Methylthioadenosine methylthioribohydrolase | 5-Methylthioadenosine + H2O <=> Adenine + 5-Methylthio-D-ribose | cytosol | 3.2.2.16, 3.2.2.9 | WP_094388598.1 and WP_094388598.1 | -
rxn00143_c0: S-Adenosyl-L-homocysteine homocysteinylribohydrolase | S-Adenosyl-homocysteine + H2O <=> Adenine + S-Ribosylhomocysteine | cytosol | 3.2.2.9 | WP_094388598.1 | -
rxn01304_c0: Succinyl-CoA:L-homoserine O-succinyltransferase | Succinyl-CoA + L-Homoserine => CoA + O-Succinyl-L-homoserine | cytosol | 2.3.1.46 | WP_094388246.1 | -
rxn05957_c0: O4-succinyl-L-homoserine:hydrogen sulfide S-(3-amino-3-carboxypropyl)transferase | O-Succinyl-L-homoserine + H2S => Succinate + Homocysteine | cytosol | 2.5.1.-, 2.5.1.48 | WP_022311697.1 | -
rxn00693_c0: 5-Methyltetrahydrofolate:L-homocysteine S-methyltransferase | Homocysteine + 5-Methyltetrahydrofolate <=> L-Methionine + Tetrahydrofolate | cytosol | 2.1.1.13 | WP_094466296.1 or WP_094467140.1 | -
rxn00126_c0: ATP:L-methionine S-adenosyltransferase | L-Methionine + H2O + ATP => S-Adenosyl-L-methionine + Phosphate + PPi + H+ | cytosol | 2.5.1.6 | WP_094466209.1 | -
rxn01303_c0: Acetyl-CoA:L-homoserine O-acetyltransferase | Acetyl-CoA + L-Homoserine => CoA + O-Acetyl-L-homoserine | cytosol | 2.3.1.31 | - | -
rxn06078_c0: O-acetyl-L-homoserine acetate-lyase (L-homocysteine forming) | O-Acetyl-L-homoserine + H2S2O3 + trdrd => Acetate + H+ + Sulfite + Homocysteine + trdox | cytosol | - | WP_022311697.1 | -
rxn00952_c0: O-acetyl-L-homoserine:hydrogen sulfide S-(3-amino-3-carboxypropyl)transferase | H2S + O-Acetyl-L-homoserine => Acetate + Homocysteine | cytosol | 2.5.1.49, 4.2.99.10 | WP_022311697.1 | -
rxn00141_c0: S-Adenosyl-L-homocysteine hydrolase | H2O + S-Adenosyl-homocysteine => Homocysteine + Adenosine | cytosol | 3.3.1.1 | - | -

Genes: WP_094388068.1, WP_094388598.1, WP_094467015.1, WP_022311697.1, WP_094466209.1, WP_022311044.1, WP_094384728.1, WP_094466296.1, WP_094467140.1, WP_094388246.1